A KEGG organism pathway
Organism: Aquirufa nivalisilvae (Prokaryotes > Bacteria > Bacteroidota > Aquirufa) (part 4 of 6)
The steps and any description are KEGG's general ones. This genome's genes are matched to them by orthology.

Reaction sequence 56:
3) Phenylpyruvate <=> L-Phenylalanine. L-Phenylalanine + 2-Oxoglutarate <=> Phenylpyruvate + L-Glutamate (R00694, EC 2.6.1.1, 2.6.1.9). Catalysed by aspartate aminotransferase: aspB (HME7025_00474); histidinol-phosphate aminotransferase: hisC, HME7025_02600.

Reaction sequence 57:
1) Chorismate <=> Prephenate. Reaction R01715 (HME7025_00859, pheA), as in step 1 of reaction sequence 56.
2) Prephenate <=> 3-(4-Hydroxyphenyl)pyruvate. Prephenate + NAD+ <=> 3-(4-Hydroxyphenyl)pyruvate + CO2 + NADH + H+ (R01728, EC 1.3.1.12). Catalysed by prephenate dehydrogenase: HME7025_00557.
3) 3-(4-Hydroxyphenyl)pyruvate <=> L-Tyrosine. L-Tyrosine + 2-Oxoglutarate <=> 3-(4-Hydroxyphenyl)pyruvate + L-Glutamate (R00734, EC 2.6.1.1, 2.6.1.9). Catalysed by aspartate aminotransferase: aspB; histidinol-phosphate aminotransferase: hisC, HME7025_02600.

Reaction sequence 58 (genes listed for only part of it):
1) Phosphoenolpyruvate <=> (2R)-O-Phospho-3-sulfolactate. (2R)-O-Phospho-3-sulfolactate <=> Sulfite + Phosphoenolpyruvate (R07476, EC 4.4.1.19). Catalysed by phosphosulfolactate synthase: comA (HME7025_00418).
2) (2R)-O-Phospho-3-sulfolactate <=> (2R)-3-Sulfolactate. (2R)-O-Phospho-3-sulfolactate + H2O <=> (2R)-3-Sulfolactate + Orthophosphate (R05789, EC 3.1.3.71). Catalysed by 2-phosphosulfolactate phosphatase: comB (HME7025_00123).
3) (2R)-3-Sulfolactate <=> 3-Sulfopyruvate. (2R)-3-Sulfolactate + NAD+ <=> 3-Sulfopyruvate + NADH + H+ (R07136, EC 1.1.1.37). Catalysed by malate dehydrogenase: HME7025_01280.
4) 3-Sulfopyruvate <=> Sulfoacetaldehyde. Reaction R05774. No gene is listed for this step.
5) Sulfoacetaldehyde <=> Coenzyme M. Reaction R09153. No gene is listed for this step.

Reaction sequence 59:
1) Dimethylallyl diphosphate + Isopentenyl diphosphate <=> Geranyl diphosphate. Dimethylallyl diphosphate + Isopentenyl diphosphate <=> Diphosphate + Geranyl diphosphate (R01658, EC 2.5.1.1). Catalysed by geranylgeranyl diphosphate synthase, type II: ggpS (HME7025_02303).
2) Geranyl diphosphate + Isopentenyl diphosphate <=> trans,trans-Farnesyl diphosphate. Geranyl diphosphate + Isopentenyl diphosphate <=> Diphosphate + trans,trans-Farnesyl diphosphate (R02003, EC 2.5.1.10). Catalysed by geranylgeranyl diphosphate synthase, type II: ggpS.
3) trans,trans-Farnesyl diphosphate + Isopentenyl diphosphate <=> Geranylgeranyl diphosphate. trans,trans-Farnesyl diphosphate + Isopentenyl diphosphate <=> Diphosphate + Geranylgeranyl diphosphate (R02061, EC 2.5.1.29). Catalysed by geranylgeranyl diphosphate synthase, type II: ggpS.

Reaction sequence 60 (genes listed for only part of it):
1) L-Methionine <=> S-Adenosyl-L-methionine. Orthophosphate + Diphosphate + S-Adenosyl-L-methionine <=> ATP + L-Methionine + H2O (R00177, EC 2.5.1.6). Catalysed by S-adenosylmethionine synthetase: metK (HME7025_01012).
2) S-Adenosyl-L-methionine <=> S-Adenosyl-L-homocysteine. S-Adenosyl-L-methionine + DNA cytosine <=> S-Adenosyl-L-homocysteine + 5-Methylcytosine in DNA (R04858, EC 2.1.1.37). Catalysed by DNA (cytosine-5)-methyltransferase 1: HME7025_02592.
3) S-Adenosyl-L-homocysteine <=> L-Homocysteine. S-Adenosyl-L-homocysteine + H2O <=> Adenosine + L-Homocysteine (R00192, EC 3.13.2.1). Catalysed by adenosylhomocysteinase: ahcY (HME7025_00951).
4) L-Serine + L-Homocysteine <=> L-Cystathionine. Reaction R01290. No gene is listed for this step.

Reaction sequence 61 (genes listed for only part of it):
1) Tetrahydrofolate <=> 5,10-Methylenetetrahydrofolate. 5,10-Methylenetetrahydrofolate + Glycine + H2O <=> Tetrahydrofolate + L-Serine (R00945, EC 2.1.2.1). Catalysed by glycine hydroxymethyltransferase: glyA (HME7025_00388).
2) 5,10-Methylenetetrahydrofolate <=> 5,10-Methenyltetrahydrofolate. 5,10-Methylenetetrahydrofolate + NADP+ <=> 5,10-Methenyltetrahydrofolate + NADPH (R01220, EC 1.5.1.5). Catalysed by methylenetetrahydrofolate dehydrogenase (NADP+) / methenyltetrahydrofolate cyclohydrolase: folD (HME7025_01493).
3) 5,10-Methenyltetrahydrofolate <=> 10-Formyltetrahydrofolate. 5,10-Methenyltetrahydrofolate + H2O <=> 10-Formyltetrahydrofolate + H+ (R01655, EC 3.5.4.9). Catalysed by methylenetetrahydrofolate dehydrogenase (NADP+) / methenyltetrahydrofolate cyclohydrolase: folD.
4) 10-Formyltetrahydrofolate <=> Tetrahydrofolate. Reaction R00943. No gene is listed for this step.

Reaction sequence 62 (genes listed for only part of it):
1) Sulfate <=> Adenylyl sulfate. ATP + Sulfate <=> Diphosphate + Adenylyl sulfate (R00529, EC 2.7.7.4). Catalysed by sulfate adenylyltransferase subunit 1: HME7025_02276; sulfate adenylyltransferase subunit 2: cysD (HME7025_02275).
2) Adenylyl sulfate <=> 3'-Phosphoadenylyl sulfate. Reaction R00509. No gene is listed for this step.
3) 3'-Phosphoadenylyl sulfate <=> Sulfite. Thioredoxin + 3'-Phosphoadenylyl sulfate <=> Thioredoxin disulfide + Sulfite + Adenosine 3',5'-bisphosphate (R02021, EC 1.8.4.8). Catalysed by phosphoadenosine phosphosulfate reductase: cysH (HME7025_02274).
4) Sulfite <=> Hydrogen sulfide. Hydrogen sulfide + 6 Oxidized ferredoxin + 3 H2O <=> Sulfite + 6 Reduced ferredoxin + 6 H+ (R00859, EC 1.8.7.1). Catalysed by sulfite reductase (ferredoxin): HME7025_02214.

Reaction sequence 63 (genes listed for only part of it):
1) D-Galactose <=> alpha-D-Galactose (R10619, EC 5.1.3.3). Catalysed by aldose 1-epimerase: galM (HME7025_00215), HME7025_01725.
2) alpha-D-Galactose <=> alpha-D-Galactose 1-phosphate. ATP + alpha-D-Galactose <=> ADP + alpha-D-Galactose 1-phosphate (R01092, EC 2.7.1.6). Catalysed by galactokinase: galK (HME7025_01978).
3) alpha-D-Galactose 1-phosphate + UDP-glucose <=> UDP-alpha-D-galactose + D-Glucose 1-phosphate. Reaction R00955. No gene is listed for this step.
4) UDP-alpha-D-galactose <=> UDP-glucose. Reaction R00291 (galE, HME7025_01630), as in step 1 of reaction sequence 39.

Reaction sequence 64 (genes listed for only part of it):
1) D-Glucose 1-phosphate <=> UDP-glucose. Reaction R00289. No gene is listed for this step.
2) UDP-glucose <=> Amylose. UDP-glucose + Amylose <=> UDP + Amylose (R00292, EC 2.4.1.11). Catalysed by glycogen synthase: HME7025_02174.
3) From the substrate of step 1: D-Glucose 1-phosphate <=> ADP-glucose. Reaction R00948. No gene is listed for this step.
4) ADP-glucose <=> Amylose. ADP-glucose + Amylose <=> ADP + Amylose (R02421, EC 2.4.1.21). Catalysed by starch synthase: glgA (HME7025_00877).
5) Amylose <=> Starch (R02110, EC 2.4.1.18). Catalysed by 1,4-alpha-glucan branching enzyme: glgB (HME7025_01655).

Reaction sequence 65 (genes listed for only part of it):
1) 3-Phospho-D-glycerate <=> 3-Phosphonooxypyruvate. 3-Phospho-D-glycerate + NAD+ <=> 3-Phosphonooxypyruvate + NADH + H+ (R01513, EC 1.1.1.95). Catalysed by D-3-phosphoglycerate dehydrogenase / 2-oxoglutarate reductase: serA (HME7025_00564), HME7025_01741.
2) 3-Phosphonooxypyruvate <=> O-Phospho-L-serine. O-Phospho-L-serine + 2-Oxoglutarate <=> 3-Phosphonooxypyruvate + L-Glutamate (R04173, EC 2.6.1.52). Catalysed by phosphoserine aminotransferase: serC (HME7025_00565).
3) O-Phospho-L-serine <=> L-Serine. Reaction R00582. No gene is listed for this step.

Reaction sequence 66 (genes listed for only part of it):
1) Putrescine <=> N-Acetylputrescine. Reaction R01156. No gene is listed for this step.
2) N-Acetylputrescine <=> N4-Acetylaminobutanal. N-Acetylputrescine + H2O + Oxygen <=> N4-Acetylaminobutanal + Ammonia + Hydrogen peroxide (R04025, EC 1.4.3.4). Catalysed by monoamine oxidase: aofH (HME7025_00382).
3) N4-Acetylaminobutanal <=> 4-Acetamidobutanoate. N4-Acetylaminobutanal + NAD+ + H2O <=> 4-Acetamidobutanoate + NADH + H+ (R05050, EC 1.2.1.3). Catalysed by aldehyde dehydrogenase (NAD+): HME7025_01485.
4) 4-Acetamidobutanoate <=> 4-Aminobutanoate. Reaction R01987. No gene is listed for this step.

Reaction sequence 67:
1) Nitrate <=> Nitrite. Nitrite + H2O + 2 Oxidized ferredoxin <=> Nitrate + 2 Reduced ferredoxin (R00791, EC 1.7.7.2). Catalysed by ferredoxin-nitrate reductase: nasA (HME7025_00807).
2) Nitrite <=> Ammonia. Ammonia + 3 NAD+ + 2 H2O <=> Nitrite + 3 NADH + 3 H+ (R00787, EC 1.7.1.15). Catalysed by nitrite reductase (NADH) large subunit: nirB (HME7025_00803); nitrite reductase (NADH) small subunit: nirD (HME7025_00804).

Reaction sequence 68 (genes listed for only part of it):
1) GMP <=> Guanosine. GMP + H2O <=> Guanosine + Orthophosphate (R01227, EC 3.1.3.5). Catalysed by 5'/3'-nucleotidase: surE.
2) Guanosine <=> Guanine. Guanosine + Orthophosphate <=> Guanine + alpha-D-Ribose 1-phosphate (R02147, EC 2.4.2.1). Catalysed by purine-nucleoside/S-methyl-5'-thioadenosine phosphorylase / adenosine deaminase: HME7025_01989.
3) Guanine <=> Xanthine. Reaction R01676. No gene is listed for this step.
4) Xanthine <=> Urate. Reaction R02103 or R02107. No gene is listed for this step.

Reaction sequence 69 (genes listed for only part of it):
1) Sedoheptulose 7-phosphate <=> D-glycero-alpha-D-manno-Heptose 7-phosphate (R09769, EC 5.3.1.28). Catalysed by D-sedoheptulose 7-phosphate isomerase: gmhA.
2) D-glycero-alpha-D-manno-Heptose 7-phosphate <=> D-glycero-alpha-D-manno-Heptose 1,7-bisphosphate. Reaction R09770. No gene is listed for this step.
3) D-glycero-alpha-D-manno-Heptose 1,7-bisphosphate <=> D-glycero-alpha-D-manno-Heptose 1-phosphate. D-glycero-alpha-D-manno-Heptose 1,7-bisphosphate + H2O <=> D-glycero-alpha-D-manno-Heptose 1-phosphate + Orthophosphate (R09771, EC 3.1.3.83). Catalysed by D-glycero-D-manno-heptose 1,7-bisphosphate phosphatase: gmhB.
4) D-glycero-alpha-D-manno-Heptose 1-phosphate <=> GDP-D-glycero-alpha-D-manno-heptose. Reaction R09772. No gene is listed for this step.

Reaction sequence 70 (genes listed for only part of it):
1) UDP-N-acetyl-alpha-D-glucosamine <=> UDP-N-acetyl-2-amino-2-deoxy-D-glucuronate. UDP-N-acetyl-alpha-D-glucosamine + 2 NAD+ + H2O <=> UDP-N-acetyl-2-amino-2-deoxy-D-glucuronate + 2 NADH + 2 H+ (R00421, EC 1.1.1.136). Catalysed by UDP-N-acetyl-D-glucosamine/UDP-N-acetyl-D-galactosamine dehydrogenase: wbpO (HME7025_02512).
2) UDP-N-acetyl-2-amino-2-deoxy-D-glucuronate <=> UDP-N-acetyl-D-galactosaminuronic acid. Reaction R08706. No gene is listed for this step.
3) From the substrate of step 1: UDP-N-acetyl-alpha-D-glucosamine <=> UDP-N-acetyl-D-galactosamine. Reaction R00418. No gene is listed for this step.
4) UDP-N-acetyl-D-galactosamine <=> UDP-N-acetyl-D-galactosaminuronic acid. UDP-N-acetyl-D-galactosamine + 2 NAD+ + H2O <=> UDP-N-acetyl-D-galactosaminuronic acid + 2 NADH + 2 H+ (R06894, EC 1.1.1.-). Catalysed by UDP-N-acetyl-D-glucosamine/UDP-N-acetyl-D-galactosamine dehydrogenase: wbpO.

Reaction sequence 71 (genes listed for only part of it):
1) Lycopene <=> delta-Carotene. Reaction R06963. No gene is listed for this step.
2) delta-Carotene <=> alpha-Carotene (R06962, EC 5.5.1.19). Catalysed by lycopene beta-cyclase: lcyB.
3) alpha-Carotene <=> Zeinoxanthin. alpha-Carotene + 2 Reduced ferredoxin + H+ + Oxygen <=> Zeinoxanthin + 2 Oxidized ferredoxin + H2O (R07530, EC 1.14.15.24). Catalysed by beta-carotene 3-hydroxylase: crtZ.
4) Zeinoxanthin <=> Lutein. Reaction R07531. No gene is listed for this step.

Further reactions:
Delta7-Avenasterol <=> 5-Dehydroavenasterol. Delta7-Avenasterol + 2 Ferrocytochrome b5 + Oxygen + 2 H+ <=> 5-Dehydroavenasterol + 2 Ferricytochrome b5 + 2 H2O (R07486, EC 1.14.19.20). Catalysed by Delta7-sterol 5-desaturase: erg3 (HME7025_00151).
Episterol <=> 5-Dehydroepisterol. Episterol + 2 Ferrocytochrome b5 + Oxygen + 2 H+ <=> 5-Dehydroepisterol + 2 Ferricytochrome b5 + 2 H2O (R07491, EC 1.14.19.20). Catalysed by Delta7-sterol 5-desaturase: erg3.
3-Oxopropanoate <=> 3-Hydroxypropanoate. 3-Hydroxypropanoate + NADP+ <=> 3-Oxopropanoate + NADPH + H+ (R09289, EC 1.1.1.-). Catalysed by 3-hydroxy acid dehydrogenase / malonic semialdehyde reductase: HME7025_01674.
Propenoyl-CoA <=> Propanoyl-CoA. Propanoyl-CoA + NADP+ <=> Propenoyl-CoA + NADPH + H+ (R00919, EC 1.3.1.-). Catalysed by acrylyl-CoA reductase (NADPH): HME7025_02372.
Lathosterol <=> 7-Dehydrocholesterol. Lathosterol + 2 Ferrocytochrome b5 + Oxygen + 2 H+ <=> 7-Dehydrocholesterol + 2 Ferricytochrome b5 + 2 H2O (R07215, EC 1.14.19.20). Catalysed by Delta7-sterol 5-desaturase: erg3.
3-Oxo-OPC8-CoA <=> OPC6-CoA. OPC6-CoA + Acetyl-CoA <=> CoA + 3-Oxo-OPC8-CoA (R07891, EC 2.3.1.16). Catalysed by acetyl-CoA acyltransferase: fadA.
3-Oxo-OPC6-CoA <=> OPC4-CoA. OPC4-CoA + Acetyl-CoA <=> CoA + 3-Oxo-OPC6-CoA (R07895, EC 2.3.1.16). Catalysed by acetyl-CoA acyltransferase: fadA.
3-Oxo-OPC4-CoA <=> (+)-7-Isojasmonic acid CoA. (+)-7-Isojasmonic acid CoA + Acetyl-CoA <=> CoA + 3-Oxo-OPC4-CoA (R07899, EC 2.3.1.16). Catalysed by acetyl-CoA acyltransferase: fadA.
Pyruvate <=> Oxaloacetate. ATP + Pyruvate + HCO3- <=> ADP + Orthophosphate + Oxaloacetate (R00344, EC 6.4.1.1). Catalysed by pyruvate carboxylase: HME7025_01739.
2-Oxoglutarate <=> L-Glutamate. L-Glutamate + NADP+ + H2O <=> 2-Oxoglutarate + Ammonia + NADPH + H+ (R00248, EC 1.4.1.13). Catalysed by glutamate synthase (NADPH) large chain: gltB (HME7025_01401); glutamate synthase (NADPH) small chain: gltD (HME7025_01402).
D-Erythrose 4-phosphate + Glycerone phosphate <=> Sedoheptulose 1,7-bisphosphate. Sedoheptulose 1,7-bisphosphate <=> Glycerone phosphate + D-Erythrose 4-phosphate (R01829, EC 4.1.2.13). Catalysed by fructose-bisphosphate aldolase, class II: fbaA.
5'-Methylthioadenosine <=> S-Methyl-5-thio-D-ribose 1-phosphate. 5'-Methylthioadenosine + Orthophosphate <=> Adenine + S-Methyl-5-thio-D-ribose 1-phosphate (R01402, EC 2.4.2.28). Catalysed by purine-nucleoside/S-methyl-5'-thioadenosine phosphorylase / adenosine deaminase: HME7025_01989.
(S)-2-Hydroxyglutarate <=> 2-Oxoglutarate. (S)-2-Hydroxyglutarate + Quinone <=> 2-Oxoglutarate + Hydroquinone (R12217, EC 1.1.5.13). Catalysed by (S)-2-hydroxyglutarate dehydrogenase: HME7025_02071.
Hydroxypyruvate <=> D-Glycerate. D-Glycerate + NAD+ <=> Hydroxypyruvate + NADH + H+ (R01388, EC 1.1.1.29). Catalysed by glycerate dehydrogenase: hprA (HME7025_01784).
D-Glycerate <=> 2-Phospho-D-glycerate. D-Glycerate + ATP <=> 2-Phospho-D-glycerate + ADP (R08572, EC 2.7.1.165). Catalysed by glycerate 2-kinase: glxK (HME7025_00226).
alpha-D-Glucose 6-phosphate <=> beta-D-Glucose 6-phosphate (R02739, EC 5.3.1.9). Catalysed by glucose-6-phosphate isomerase: HME7025_01369.
Uridine <=> alpha-D-Ribose 1-phosphate. Uridine + Orthophosphate <=> Uracil + alpha-D-Ribose 1-phosphate (R01876, EC 2.4.2.3). Catalysed by uridine phosphorylase: HME7025_01532.
4-Amino-5-hydroxymethyl-2-methylpyrimidine diphosphate + 2-(2-Carboxy-4-methylthiazol-5-yl)ethyl phosphate <=> Thiamin monophosphate. 4-Amino-5-hydroxymethyl-2-methylpyrimidine diphosphate + 2-(2-Carboxy-4-methylthiazol-5-yl)ethyl phosphate <=> Thiamin monophosphate + Diphosphate + CO2 (R10712, EC 2.5.1.3). Catalysed by thiamine-phosphate pyrophosphorylase: thiE (HME7025_01846).
Thiamin monophosphate <=> Thiamin diphosphate. ATP + Thiamin monophosphate <=> ADP + Thiamin diphosphate (R00617, EC 2.7.4.16). Catalysed by thiamine-monophosphate kinase: thiL (HME7025_02403).
2-Methoxy-6-all-trans-polyprenyl-1,4-benzoquinol <=> 5-Methoxy-2-methyl-3-(all-trans-polyprenyl)benzene-1,4-diol. S-Adenosyl-L-methionine + 2-Methoxy-6-all-trans-polyprenyl-1,4-benzoquinol <=> S-Adenosyl-L-homocysteine + 5-Methoxy-2-methyl-3-(all-trans-polyprenyl)benzene-1,4-diol (R09737, EC 2.1.1.201). Catalysed by demethylmenaquinone methyltransferase / 2-methoxy-6-polyprenyl-1,4-benzoquinol methylase: HME7025_02023.
Xylitol <=> D-Xylulose. Xylitol + NAD+ <=> D-Xylulose + NADH + H+ (R01896, EC 1.1.1.14). Catalysed by L-iditol 2-dehydrogenase: adhP (HME7025_01581).
D-Xylulose <=> D-Xylulose 5-phosphate. ATP + D-Xylulose <=> ADP + D-Xylulose 5-phosphate (R01639, EC 2.7.1.17). Catalysed by xylulokinase: xylB (HME7025_01433).
Cob(II)yrinate a,c diamide <=> Adenosyl cobyrinate a,c diamide. 2 ATP + 2 Cob(II)yrinate a,c diamide + [Reduced NADPH---hemoprotein reductase] <=> 2 Triphosphate + 2 Adenosyl cobyrinate a,c diamide + [Oxidized NADPH---hemoprotein reductase] (R12184, EC 2.5.1.17). Catalysed by cob(I)alamin adenosyltransferase: mmaB (HME7025_00986).
Phenylacetyl-CoA <=> 2-(1,2-Epoxy-1,2-dihydrophenyl)acetyl-CoA. Phenylacetyl-CoA + Oxygen + NADPH + H+ <=> 2-(1,2-Epoxy-1,2-dihydrophenyl)acetyl-CoA + H2O + NADP+ (R09838, EC 1.14.13.149). Catalysed by ring-1,2-phenylacetyl-CoA epoxidase subunit PaaE: HME7025_00394.
2-(1,2-Epoxy-1,2-dihydrophenyl)acetyl-CoA <=> 2-Oxepin-2(3H)-ylideneacetyl-CoA (R09837, EC 5.3.3.18). Catalysed by 2-(1,2-epoxy-1,2-dihydrophenyl)acetyl-CoA isomerase: paaG (HME7025_01823).
3-Oxo-5,6-dehydrosuberyl-CoA <=> 5-Carboxy-2-pentenoyl-CoA. 3-Oxo-5,6-dehydrosuberyl-CoA + CoA <=> 5-Carboxy-2-pentenoyl-CoA + Acetyl-CoA (R09839, EC 2.3.1.223). Catalysed by 2-(1,2-epoxy-1,2-dihydrophenyl)acetyl-CoA isomerase: paaG.
(3S)-3-Hydroxyadipyl-CoA <=> 3-Oxoadipyl-CoA. (3S)-3-Hydroxyadipyl-CoA + NAD+ <=> 3-Oxoadipyl-CoA + NADH + H+ (R06941, EC 1.1.1.157). Catalysed by 3-hydroxybutyryl-CoA dehydrogenase: paaH (HME7025_01567).
3-Oxoadipyl-CoA <=> Succinyl-CoA. Succinyl-CoA + Acetyl-CoA <=> CoA + 3-Oxoadipyl-CoA (R00829, EC 2.3.1.16). Catalysed by acetyl-CoA acyltransferase: fadA.
3,4-Dihydroxy-L-phenylalanine <=> 4,5-seco-Dopa. 3,4-Dihydroxy-L-phenylalanine + Oxygen <=> 4,5-seco-Dopa (R08836, EC 1.13.11.-). Catalysed by 4,5-DOPA dioxygenase extradiol: dopA (HME7025_02143).
Coproporphyrin III <=> Fe-coproporphyrin III. Fe-coproporphyrin III + 2 H+ <=> Coproporphyrin III + Fe2+ (R11329, EC 4.99.1.9). Catalysed by protoporphyrin/coproporphyrin ferrochelatase: hemH.
(Z)-But-2-ene-1,2,3-tricarboxylate <=> (2S,3R)-3-Hydroxybutane-1,2,3-tricarboxylate. (2S,3R)-3-Hydroxybutane-1,2,3-tricarboxylate <=> (Z)-But-2-ene-1,2,3-tricarboxylate + H2O (R04425, EC 4.2.1.99). Catalysed by aconitate hydratase A / 2-methylisocitrate dehydratase: acnA.
L-Leucine <=> 4-Methyl-2-oxopentanoate. L-Leucine + 2-Oxoglutarate <=> 4-Methyl-2-oxopentanoate + L-Glutamate (R01090, EC 2.6.1.42). Catalysed by branched-chain amino acid aminotransferase: HME7025_00987.
3-Methylbutanoyl-CoA <=> 3-Methylcrotonyl-CoA. 3-Methylbutanoyl-CoA + FAD <=> 3-Methylcrotonyl-CoA + FADH2 (R04095, EC 1.3.8.7). Catalysed by acyl-CoA dehydrogenase: HME7025_01569.
Oxaloacetate <=> L-Aspartate. L-Aspartate + 2-Oxoglutarate <=> Oxaloacetate + L-Glutamate (R00355, EC 2.6.1.1). Catalysed by aspartate aminotransferase: aspB.
Pyruvate <=> L-Alanine. L-Alanine + 2-Oxoglutarate <=> Pyruvate + L-Glutamate (R00258, EC 2.6.1.2). Catalysed by alanine-synthesizing transaminase: alaA (HME7025_01396).
Anthraniloyl-CoA <=> 2-Methylquinolin-4-ol. Anthraniloyl-CoA + 2 Malonyl-CoA <=> 2-Methylquinolin-4-ol + 3 CO2 + 3 CoA (R12049, EC 2.3.1.-). Catalysed by acyl carrier protein: HME7025_00892.
Indoleglycerol phosphate <=> Indole. Indoleglycerol phosphate <=> Indole + D-Glyceraldehyde 3-phosphate (R02340, EC 4.2.1.20). Catalysed by tryptophan synthase alpha chain: trpA; tryptophan synthase beta chain: trpB.
D-4'-Phosphopantothenate <=> (R)-4'-Phosphopantothenoyl-L-cysteine. CTP + D-4'-Phosphopantothenate + L-Cysteine <=> CMP + Diphosphate + (R)-4'-Phosphopantothenoyl-L-cysteine (R04231, EC 6.3.2.5). Catalysed by phosphopantothenoylcysteine decarboxylase / phosphopantothenate---cysteine ligase: HME7025_00286.
(R)-4'-Phosphopantothenoyl-L-cysteine <=> Pantetheine 4'-phosphate. (R)-4'-Phosphopantothenoyl-L-cysteine <=> Pantetheine 4'-phosphate + CO2 (R03269, EC 4.1.1.36). Catalysed by phosphopantothenoylcysteine decarboxylase / phosphopantothenate---cysteine ligase: HME7025_00286.
Pantetheine 4'-phosphate <=> Dephospho-CoA. ATP + Pantetheine 4'-phosphate <=> Diphosphate + Dephospho-CoA (R03035, EC 2.7.7.3). Catalysed by pantetheine-phosphate adenylyltransferase: coaD (HME7025_01238).
Nitrous oxide <=> Nitrogen. Nitrogen + 2 Ferricytochrome c + H2O <=> Nitrous oxide + 2 Ferrocytochrome c + 2 H+ (R02804, EC 1.7.2.4). Catalysed by nitrous-oxide reductase: nosZ (HME7025_01808).
Acetate <=> Acetyl-CoA. ATP + Acetate + CoA <=> AMP + Diphosphate + Acetyl-CoA (R00235, EC 6.2.1.1). Catalysed by acetyl-CoA synthetase: acsS (HME7025_01064).
L-Gulonate <=> L-Gulono-1,4-lactone. L-Gulono-1,4-lactone + H2O <=> L-Gulonate (R02933, EC 3.1.1.17). Catalysed by gluconolactonase: HME7025_00598.
5,10-Methylenetetrahydrofolate <=> 5-Methyltetrahydrofolate. 5-Methyltetrahydrofolate + NAD+ <=> 5,10-Methylenetetrahydrofolate + NADH + H+ (R07168, EC 1.5.1.54). Catalysed by methylenetetrahydrofolate reductase (NADH): metF (HME7025_01719).
2-Oxo-3-hydroxy-4-phosphobutanoate <=> O-Phospho-4-hydroxy-L-threonine. O-Phospho-4-hydroxy-L-threonine + 2-Oxoglutarate <=> 2-Oxo-3-hydroxy-4-phosphobutanoate + L-Glutamate (R05085, EC 2.6.1.52). Catalysed by phosphoserine aminotransferase: serC.
3-Amino-2-oxopropyl phosphate <=> Pyridoxine phosphate. 3-Amino-2-oxopropyl phosphate + 1-Deoxy-D-xylulose 5-phosphate <=> Pyridoxine phosphate + Orthophosphate + 2 H2O (R05838, EC 2.6.99.2). Catalysed by pyridoxine 5-phosphate synthase: pdxJ (HME7025_02193).
Pyridoxine phosphate <=> Pyridoxal phosphate. Pyridoxine phosphate + Oxygen <=> Hydrogen peroxide + Pyridoxal phosphate (R00278, EC 1.4.3.5). Catalysed by pyridoxamine 5'-phosphate oxidase: pdxH (HME7025_01102).
D-Glyceraldehyde 3-phosphate <=> 3-Phospho-D-glycerate. D-Glyceraldehyde 3-phosphate + NADP+ + H2O <=> 3-Phospho-D-glycerate + NADPH + H+ (R01058, EC 1.2.1.9). Catalysed by glyceraldehyde-3-phosphate dehydrogenase (NADP+): gapN (HME7025_01242).
Thiamin monophosphate <=> Thiamine. Thiamin monophosphate + H2O <=> Thiamine + Orthophosphate (R02135, EC 3.1.3.1, 3.1.3.100). Catalysed by alkaline phosphatase: phoA; ribosome biogenesis GTPase / thiamine phosphate phosphatase: rsgA (HME7025_01018).
Thiamine <=> Thiamin diphosphate. ATP + Thiamine <=> AMP + Thiamin diphosphate (R00619, EC 2.7.6.2). Catalysed by thiamine pyrophosphokinase: thiN (HME7025_01896).
UDP-N-acetyl-alpha-D-glucosamine <=> UDP-2-acetamido-2,6-dideoxy-beta-L-arabino-hexos-4-ulose. UDP-N-acetyl-alpha-D-glucosamine <=> UDP-2-acetamido-2,6-dideoxy-beta-L-arabino-hexos-4-ulose + H2O (R09697, EC 4.2.1.115). Catalysed by UDP-N-acetylglucosamine 4,6-dehydratase: wbpP (HME7025_02510).
2-trans,6-trans-Farnesal <=> Farnesoic acid. 2-trans,6-trans-Farnesal + NAD+ + H2O <=> Farnesoic acid + NADH + H+ (R08146, EC 1.2.1.3). Catalysed by aldehyde dehydrogenase (NAD+): HME7025_01485.
(Gal)1 (GlcNAc)2 (S)1 <=> (Gal)1 (GlcNAc)1 (S)1. G13074 + H2O <=> G01391 + N-Acetyl-D-glucosamine (R07809, EC 3.2.1.52). Catalysed by hexosaminidase: HME7025_00745, HME7025_01202.
(Gal)1 (GlcNAc)2 (S)2 <=> (Gal)1 (GlcNAc)1 (S)1. G13073 + H2O <=> G01391 + N-Acetyl-D-glucosamine 6-sulfate (R07810, EC 3.2.1.52). Catalysed by hexosaminidase: HME7025_00745, HME7025_01202.
7,8-Dihydroneopterin 3'-triphosphate <=> 6-Pyruvoyltetrahydropterin. 7,8-Dihydroneopterin 3'-triphosphate <=> 6-Pyruvoyltetrahydropterin + Triphosphate (R04286, EC 4.2.3.12). Catalysed by 6-pyruvoyltetrahydropterin/6-carboxytetrahydropterin synthase: queD, HME7025_01525.
L-Serine <=> O-Acetyl-L-serine. L-Serine + Acetyl-CoA <=> O-Acetyl-L-serine + CoA (R00586, EC 2.3.1.30). Catalysed by serine O-acetyltransferase: cysE (HME7025_02458).
Ammonia <=> L-Glutamine. ATP + L-Glutamate + Ammonia <=> ADP + Orthophosphate + L-Glutamine (R00253, EC 6.3.1.2). Catalysed by glutamine synthetase: glnA (HME7025_01512), HME7025_01513, HME7025_01873.
2,4-Bis(acetamido)-2,4,6-trideoxy-beta-L-altropyranose <=> Pseudaminic acid. 2,4-Bis(acetamido)-2,4,6-trideoxy-beta-L-altropyranose + Phosphoenolpyruvate + H2O <=> Pseudaminic acid + Orthophosphate (R09841, EC 2.5.1.97). Catalysed by pseudaminic acid synthase: pseI (HME7025_02498).
N-Acetylornithine <=> L-Ornithine. N-Acetylornithine + H2O <=> Acetate + L-Ornithine (R00669, EC 3.5.1.16). Catalysed by acetylornithine deacetylase: argE.
O-Phospho-L-homoserine <=> L-Threonine. O-Phospho-L-homoserine + H2O <=> L-Threonine + Orthophosphate (R01466, EC 4.2.3.1). Catalysed by threonine synthase: thrC (HME7025_00124).
Pantothenate <=> D-4'-Phosphopantothenate. ATP + Pantothenate <=> ADP + D-4'-Phosphopantothenate (R03018, EC 2.7.1.33). Catalysed by type III pantothenate kinase: coaX (HME7025_00282), HME7025_01121.
Dihydroceramide <=> N-Acylsphingosine. Dihydroceramide + 2 Ferrocytochrome b5 + Oxygen + 2 H+ <=> N-Acylsphingosine + 2 Ferricytochrome b5 + 2 H2O (R06519, EC 1.14.19.17). Catalysed by sphingolipid 4-desaturase/C4-monooxygenase: degS (HME7025_01475).
3-Aminopropanal <=> beta-Alanine. 3-Aminopropanal + NAD+ + H2O <=> beta-Alanine + NADH + H+ (R00904, EC 1.2.1.3). Catalysed by aldehyde dehydrogenase (NAD+): HME7025_01485.
8-Amino-7-(carboxyamino)nonanoate <=> Dethiobiotin. 8-Amino-7-(carboxyamino)nonanoate + ATP <=> Dethiobiotin + ADP + Orthophosphate (R12934, EC 6.3.3.3). Catalysed by dethiobiotin synthetase: bioD.
CDP-3,6-dideoxy-D-glucose <=> CDP-3,6-dideoxy-D-mannose (R04266, EC 5.1.3.10). Catalysed by CDP-paratose 2-epimerase: rfbB (HME7025_00129), rfbE (HME7025_00130).
Decaprenol phosphate + UDP-N-acetyl-D-glucosamine <=> GlcNAc-pyrophosphoryldecaprenol. UDP-N-acetyl-D-glucosamine + Decaprenol phosphate <=> UMP + GlcNAc-pyrophosphoryldecaprenol (R12075, EC 2.7.8.35). Catalysed by UDP-GlcNAc:undecaprenyl-phosphate/decaprenyl-phosphate GlcNAc-1-phosphate transferase: wecA (HME7025_01411).
1D-myo-Inositol 3-phosphate <=> myo-Inositol. 1D-myo-Inositol 3-phosphate + H2O <=> myo-Inositol + Orthophosphate (R01187, EC 3.1.3.25). Catalysed by myo-inositol-1(or 4)-monophosphatase: impA (HME7025_01854).
L-Arginine <=> Agmatine. L-Arginine <=> Agmatine + CO2 (R00566, EC 4.1.1.19). Catalysed by arginine decarboxylase: speA (HME7025_02256).
(S)-Malate <=> Pyruvate + CO2. (S)-Malate + NADP+ <=> Pyruvate + CO2 + NADPH + H+ (R00216, EC 1.1.1.40). Catalysed by malate dehydrogenase (oxaloacetate-decarboxylating)(NADP+): maeB (HME7025_01109).
1-Acyl-sn-glycerol 3-phosphate <=> Phosphatidate. Phosphatidate + CoA <=> 1-Acyl-sn-glycerol 3-phosphate + Acyl-CoA (R02241, EC 2.3.1.51). Catalysed by 1-acyl-sn-glycerol-3-phosphate acyltransferase: HME7025_02047.
2,5-Dioxopentanoate <=> 2-Oxoglutarate. 2,5-Dioxopentanoate + NADP+ + H2O <=> 2-Oxoglutarate + NADPH + H+ (R00264, EC 1.2.1.26, 1.2.1.3). Catalysed by aldehyde dehydrogenase (NAD+): HME7025_01485; 2,5-dioxopentanoate dehydrogenase: aldH (HME7025_01775).
4-Amino-5-hydroxymethyl-2-methylpyrimidine diphosphate + 4-Methyl-5-(2-phosphooxyethyl)thiazole <=> Thiamin monophosphate. 4-Amino-5-hydroxymethyl-2-methylpyrimidine diphosphate + 4-Methyl-5-(2-phosphooxyethyl)thiazole <=> Diphosphate + Thiamin monophosphate (R03223, EC 2.5.1.3). Catalysed by thiamine-phosphate pyrophosphorylase: thiE.
1,6-Anhydro-N-acetyl-beta-muramate <=> N-Acetylmuramic acid 6-phosphate. ATP + 1,6-Anhydro-N-acetyl-beta-muramate + H2O <=> ADP + N-Acetylmuramic acid 6-phosphate (R12755, EC 2.7.1.170). Catalysed by anhydro-N-acetylmuramic acid kinase: anmK (HME7025_02072).
alpha-D-Glucose 6-phosphate <=> D-Glucose 1-phosphate. D-Glucose 1-phosphate <=> alpha-D-Glucose 6-phosphate (R00959, EC 5.4.2.2). Catalysed by phosphoglucomutase: HME7025_00703.
L-Arogenate <=> L-Phenylalanine. L-Arogenate <=> L-Phenylalanine + H2O + CO2 (R00691, EC 4.2.1.51). Catalysed by chorismate mutase / prephenate dehydratase: pheA.
L-Glutamate 5-semialdehyde <=> L-Glutamate. L-Glutamate 5-semialdehyde + NADP+ + H2O <=> L-Glutamate + NADPH + H+ (R13148, EC 1.2.1.88). Catalysed by 1-pyrroline-5-carboxylate dehydrogenase: HME7025_00300.
myo-Inositol <=> D-Glucuronate. myo-Inositol + Oxygen <=> D-Glucuronate + H2O (R01184, EC 1.13.99.1). Catalysed by inositol oxygenase: mioX (HME7025_00544).
D-Glucose 1-phosphate <=> D-Glucose 6-phosphate (R08639, EC 5.4.2.2). Catalysed by phosphoglucomutase: HME7025_00703.
Thiosulfate <=> Tetrathionate. 2 Thiosulfate + 2 Ferricytochrome c <=> Tetrathionate + 2 Ferrocytochrome c (R00029, EC 1.8.2.2). Catalysed by thiosulfate dehydrogenase: HME7025_01044.
UDP-N-acetyl-alpha-D-glucosamine <=> UDP-N-acetyl-D-mannosamine (R00420, EC 5.1.3.14). Catalysed by UDP-N-acetylglucosamine 2-epimerase (non-hydrolysing): wecB (HME7025_00662), HME7025_02483.
Hexadecanoic acid <=> Palmitoyl-CoA. ATP + Hexadecanoic acid + CoA <=> AMP + Palmitoyl-CoA + Diphosphate (R01280, EC 6.2.1.3). Catalysed by long-chain-fatty-acid---CoA ligase: acsL (HME7025_00030), HME7025_00990.
Ubiquinone + NADH + H+ => Ubiquinol + NAD+. Ubiquinone + NADH + H+ + 4 H+ <=> Ubiquinol + NAD+ + 4 H+ (R11945, EC 7.1.1.2). Catalysed by NADH-quinone oxidoreductase subunit A: nuoA (HME7025_00643), HME7025_02454; NADH-quinone oxidoreductase subunit B: nuoB (HME7025_00468), HME7025_00644; NADH-quinone oxidoreductase subunit C: nuoC (HME7025_00469), HME7025_00645; NADH-quinone oxidoreductase subunit D: nuoD (HME7025_00646), HME7025_02304; NADH-quinone oxidoreductase subunit E: nuoE (HME7025_00647); NADH-quinone oxidoreductase subunit F: nuoF (HME7025_00648); NADH-quinone oxidoreductase subunit G: nuoG (HME7025_00650); NADH-quinone oxidoreductase subunit H: nuoH (HME7025_00651), HME7025_01751; NADH-quinone oxidoreductase subunit I: HME7025_00652; NADH-quinone oxidoreductase subunit J: ndhG (HME7025_00520), nuoJ (HME7025_00653); NADH-quinone oxidoreductase subunit K: nuoK (HME7025_00521), HME7025_02340; NADH-quinone oxidoreductase subunit L: HME7025_02220, HME7025_02341; NADH-quinone oxidoreductase subunit M: nuoM (HME7025_02221), HME7025_02342; NADH-quinone oxidoreductase subunit N: nuoN (HME7025_02154), HME7025_02343.
D-Ribose 5-phosphate <=> 5-Phospho-alpha-D-ribose 1-diphosphate. ATP + D-Ribose 5-phosphate <=> AMP + 5-Phospho-alpha-D-ribose 1-diphosphate (R01049, EC 2.7.6.1). Catalysed by ribose-phosphate pyrophosphokinase: prpS (HME7025_01497).
Thiosulfate <=> Sulfate. Thiosulfate + 5 H2O + 8 Ferricytochrome c <=> 2 Sulfate + 8 Ferrocytochrome c + 10 H+ (R10151). Catalysed by S-sulfosulfanyl-L-cysteine sulfohydrolase: HME7025_01045.
2-Oxoadipate <=> Glutaryl-CoA. 2-Oxoadipate + CoA + NAD+ <=> Glutaryl-CoA + CO2 + NADH + H+ (R01933, EC 1.2.1.-). Catalysed by dihydrolipoyl dehydrogenase: sthA, pdhD; 2-oxoglutarate dehydrogenase E2 component (dihydrolipoamide succinyltransferase): dlsT, HME7025_01834.
Malonyl-[acyl-carrier protein] + Hexadecanoyl-[acp] <=> 3-Oxostearoyl-[acp]. Hexadecanoyl-[acp] + Malonyl-[acyl-carrier protein] <=> 3-Oxostearoyl-[acp] + Acyl-carrier protein + CO2 (R07762, EC 2.3.1.179). Catalysed by 3-oxoacyl-[acyl-carrier-protein] synthase II: fabF.

The pathway described above: Metabolic pathways - Aquirufa nivalisilvae
KEGG pathway psez01100
